Aminoacyl-tRNA biosynthesis in an organism or community that the file does not name
Subsystem of workspaceFinalTests12thSep (franciscozorrilla/Chalmers-iGEM2018), a genome-scale metabolic model of an organism or community that the file does not name. It holds 22 reactions and 38 genes.

reaction | equation | compartment | EC | gene rule | PMID
alanyl-tRNA synthetase | ATP + L-alanine + tRNA(Ala) => Ala-tRNA(Ala) + AMP + diphosphate | system | 6.1.1.7 | KQC40845.1 | -
amidase | 4-guanidinobutanamide + H2O => 4-guanidinobutanoic acid + ammonium | system | 6.3.5.7 | KQC42038.1 or KQC44743.1 | -
arginyl-tRNA synthetase | ATP + L-arginine + tRNA(Arg) => AMP + Arg-tRNA(Arg) + diphosphate | system | 6.1.1.19 | KQC43481.1 or KQC44656.1 | -
Asparaginyl-tRNA synthetase | ATP + L-asparagine + tRNA(Asn) => AMP + Asn-tRNA(Asn) + diphosphate | system | 6.1.1.22 | KQC43554.1 or KQC45251.1 | -
Aspartyl-tRNA synthetase | ATP + L-aspartate + tRNA(Asp) => AMP + Asp-tRNA(Asp) + diphosphate | system | 6.1.1.12 | KQC40528.1 or KQC42114.1 | -
cysteinyl-tRNA synthetase | ATP + L-cysteine + tRNA(Cys) => AMP + Cys-tRNA(Cys) + diphosphate | system | 6.1.1.16 | KQC41565.1 | -
glutaminyl-tRNA synthetase | ATP + L-glutamine + tRNA(Gln) => AMP + diphosphate + Gln-tRNA(Gln) | system | 6.1.1.18 | KQC40990.1 or KQC44088.1 | -
glutamyl-tRNA synthetase | ATP + L-glutamate + tRNA(Glu) => AMP + diphosphate + Glu-tRNA(Glu) | system | 6.1.1.17 | KQC40990.1 or KQC41168.1 or KQC44088.1 | -
glycyl-tRNA synthetase | ATP + L-glycine + tRNA(Gly) => AMP + diphosphate + Gly-tRNA(Gly) | system | 6.1.1.14 | KQC40687.1 or KQC45530.1 | -
histidyl-tRNA synthetase | ATP + L-histidine + tRNA(His) => AMP + diphosphate + His-tRNA(His) | system | 6.1.1.21 | KQC40650.1 | -
isoleucyl-tRNA synthetase | ATP + L-isoleucine + tRNA(Ile) => AMP + diphosphate + Ile-tRNA(Ile) | system | 6.1.1.5 | KQC40586.1 or KQC45352.1 | -
leucyl-tRNA synthetase | ATP + L-leucine + tRNA(Leu) => AMP + diphosphate + Leu-tRNA(Leu) | system | 6.1.1.4 | KQC40474.1 or KQC42457.1 | -
lysyl-tRNA synthetase | ATP + L-lysine + tRNA(Lys) => AMP + diphosphate + Lys-tRNA(Lys) | system | 6.1.1.6 | KQC41418.1 or KQC44933.1 | -
methionyl-tRNA synthetase | ATP + L-methionine + tRNA(Met) => AMP + diphosphate + Met-tRNA(Met) | system | 6.1.1.10 | KQC43643.1 or KQC43725.1 | -
methionyl-tRNA formyltransferase | 10-formyl-THF + Met-tRNA(Met) => fMet-tRNA(fMet) + H+ + THF | system | 2.1.2.9 | KQC45407.1 | -
phenylalanyl-tRNA synthetase | ATP + L-phenylalanine + tRNA(Phe) => AMP + diphosphate + Phe-tRNA(Phe) | system | 6.1.1.20 | KQC40662.1 or (KQC44177.1 and KQC42184.1) | -
prolyl-tRNA synthetase | ATP + L-proline + tRNA(Pro) => AMP + diphosphate + H+ + Pro-tRNA(Pro) | system | 6.1.1.15 | KQC43553.1 | -
seryl-tRNA synthetase | ATP + L-serine + tRNA(Ser) => AMP + diphosphate + Ser-tRNA(Ser) | system | 6.1.1.11 | KQC43562.1 or KQC44945.1 | -
threonyl-tRNA synthetase | ATP + L-threonine + tRNA(Thr) => AMP + diphosphate + Thr-tRNA(Thr) | system | 6.1.1.3 | KQC42802.1 or KQC43284.1 | -
tryptophanyl-tRNA synthetase | ATP + L-tryptophan + tRNA(Trp) => AMP + diphosphate + Trp-tRNA(Trp) | system | 6.1.1.2 | KQC41228.1 or KQC44718.1 | -
tyrosyl-tRNA synthetase | ATP + L-tyrosine + tRNA(Tyr) => AMP + diphosphate + Tyr-tRNA(Tyr) | system | 6.1.1.1 | KQC40534.1 or KQC43714.1 | -
valyl-tRNA synthetase | ATP + L-valine + tRNA(Val) => AMP + diphosphate + Val-tRNA(Val) | system | 6.1.1.9 | KQC43795.1 | -